# Phosphonate and phosphinate metabolism - Vibrio cholerae O1 El Tor N16961
KEGG pathway vch00440
Organism: Vibrio cholerae O1 El Tor N16961 (Prokaryotes > Bacteria > other Gammaproteobacteria > Vibrio)
Derived from the reference map by orthology, which does not show that the pathway is active here.
Class: Metabolism > Metabolism of other amino acids

Reactions:
* Phosphonoacetaldehyde => Acetaldehyde. Phosphonoacetaldehyde + H2O <=> Acetaldehyde + Orthophosphate (R00747, EC 3.11.1.1). Catalysed by phosphonoacetaldehyde hydrolase: VC_A0606.
* Demethylphosphinothricin => N-Acetyldemethylphosphinothricin. Demethylphosphinothricin + Acetyl-CoA <=> N-Acetyldemethylphosphinothricin + CoA (R08871, EC 2.3.1.183). Catalysed by phosphinothricin acetyltransferase: VC_A0387.
* L-Phosphinothricin => N-Acetylphosphinothricin. Acetyl-CoA + L-Phosphinothricin <=> CoA + N-Acetylphosphinothricin (R08938, EC 2.3.1.183). Catalysed by phosphinothricin acetyltransferase: VC_A0387.
* 2-Aminoethylphosphonate => Phosphonoacetaldehyde. 2-Aminoethylphosphonate + Pyruvate <=> Phosphonoacetaldehyde + L-Alanine (R04152, EC 2.6.1.37). Catalysed by 2-aminoethylphosphonate-pyruvate transaminase: VC_A0604.
* (1R)-(2-Amino-1-hydroxyethyl)phosphonate => Phosphonoacetaldehyde. (1R)-(2-Amino-1-hydroxyethyl)phosphonate <=> Phosphonoacetaldehyde + Ammonia (R13195, EC 4.3.1.33). Catalysed by (R)-1-hydroxy-2-aminoethylphosphonate ammonia-lyase: VC_A0605.
